Starch and sucrose metabolism in Bacteroides sp.
Subsystem of Bacteroides sp. 3_1_33FAA (cgj-tang/MAMBO_MCMC_run), a genome-scale metabolic model of Bacteroides sp.. It holds 7 reactions and 13 genes.
The model file names no subsystems; reactions are grouped by the subsystem or pathway that their identifiers have in BiGG, VMH, KEGG or MetaCyc, so a group may be only a fragment of its pathway.

reaction | equation | compartment | EC | gene rule | PMID
BGLA: 1,4-beta-D-Glucan glucohydrolase | cellobiose + Water => 2 D-glucose | cytosol | 3.2.1.21 | 0000000.0.peg.1232 or 0000000.0.peg.1907 | -
MADGBG: beta-glucosidase (methyl-alpha-D-glucoside) | Water + alpha-Methyl-D-glucoside <=> D-glucose + methanol | cytosol | 3.2.1.21 | 0000000.0.peg.1232 or 0000000.0.peg.1907 | -
MBDGBG: beta-glucosidase | Water + beta-Methylglucoside <=> D-glucose + methanol | cytosol | 3.2.1.21 | 0000000.0.peg.1232 or 0000000.0.peg.1907 | -
BGLAr: 1,4-beta-D-Glucan glucohydrolase, reversible | cellobiose + Water <=> 2 beta D-glucose | cytosol | 3.2.1.21 | 0000000.0.peg.1232 or 0000000.0.peg.1907 or (0000000.0.peg.1983 and 0000000.0.peg.1984) | -
GLCP3: Glycogen phosphorylase | Glycogen + proton + hydrogenphosphate <=> D-Glucose 1-phosphate + glycogen(n-1) | cytosol | 2.4.1.1 | 0000000.0.peg.2419 | -
G1PCT: Glucose-1-phosphate cytidylyltransferase (EC 2.7.7.33) | CTP + D-Glucose 1-phosphate + proton <=> CDPglucose + Diphosphate | cytosol | 2.7.7.33 | 0000000.0.peg.2874 | -
MALT: alpha-glucosidase | Water + Maltose => 2 D-glucose | cytosol | 3.2.1.20 | 0000000.0.peg.1214 or 0000000.0.peg.1966 or 0000000.0.peg.2332 or 0000000.0.peg.2367 or 0000000.0.peg.3427 or 0000000.0.peg.899 or 0000000.0.peg.904 | -